# Metabolic pathways - Pontibacter korlensis (part 7 of 7)
KEGG pathway pko01100
Organism: Pontibacter korlensis (Prokaryotes > Bacteria > Bacteroidota > Pontibacter)
Genes are placed on KEGG's reference pathway by orthology. The organism may not use every step.

Further reactions
* Propanoate <=> Propanoyl-CoA. ATP + Propanoate + CoA <=> ADP + Orthophosphate + Propanoyl-CoA (R00920, EC 6.2.1.13). Catalysed by acetate---CoA ligase (ADP-forming): PKOR_22560.
* Propanoate <=> Propanoyl-CoA. ATP + Propanoate + CoA <=> AMP + Diphosphate + Propanoyl-CoA (R00925, EC 6.2.1.1). Catalysed by acetyl-CoA synthetase: PKOR_09980.
* D-Tagatose 6-phosphate <=> D-Tagatose 1,6-bisphosphate. D-Tagatose 6-phosphate + ATP <=> D-Tagatose 1,6-bisphosphate + ADP (R03236, EC 2.7.1.11). Catalysed by 6-phosphofructokinase 1: PKOR_00180; 6-phosphofructokinase 2: PKOR_19240.
* D-Tagatose 6-phosphate <=> D-Tagatose 1,6-bisphosphate. CTP + D-Tagatose 6-phosphate <=> CDP + D-Tagatose 1,6-bisphosphate (R03237, EC 2.7.1.11). Catalysed by 6-phosphofructokinase 1: PKOR_00180; 6-phosphofructokinase 2: PKOR_19240.
* D-Tagatose 6-phosphate <=> D-Tagatose 1,6-bisphosphate. UTP + D-Tagatose 6-phosphate <=> UDP + D-Tagatose 1,6-bisphosphate (R03238, EC 2.7.1.11). Catalysed by 6-phosphofructokinase 1: PKOR_00180; 6-phosphofructokinase 2: PKOR_19240.
* D-Tagatose 6-phosphate <=> D-Tagatose 1,6-bisphosphate. ITP + D-Tagatose 6-phosphate <=> IDP + D-Tagatose 1,6-bisphosphate (R03239, EC 2.7.1.11). Catalysed by 6-phosphofructokinase 1: PKOR_00180; 6-phosphofructokinase 2: PKOR_19240.
* myo-Inositol 4-phosphate <=> myo-Inositol. myo-Inositol 4-phosphate + H2O <=> myo-Inositol + Orthophosphate (R01186, EC 3.1.3.25). Catalysed by myo-inositol-1(or 4)-monophosphatase: PKOR_06160.
* 4-Aminobutyraldehyde <=> 4-Aminobutanoate. 4-Aminobutyraldehyde + NADP+ + H2O <=> 4-Aminobutanoate + NADPH + H+ (R01986, EC 1.2.1.3). Catalysed by aldehyde dehydrogenase (NAD+): PKOR_21585.
* 4-Aminobutyraldehyde <=> 4-Aminobutanoate. 4-Aminobutyraldehyde + NAD+ + H2O <=> 4-Aminobutanoate + NADH + H+ (R02549, EC 1.2.1.3). Catalysed by aldehyde dehydrogenase (NAD+): PKOR_21585.
* Putrescine <=> N-Acetylputrescine. Acetyl-CoA + Putrescine <=> CoA + N-Acetylputrescine (R01154, EC 2.3.1.57). Catalysed by diamine N-acetyltransferase: PKOR_08675.
* Creatinine <=> Creatine. Creatinine + H2O <=> Creatine (R01884, EC 3.5.2.10). Catalysed by creatinine amidohydrolase: PKOR_16755.
* Creatinine <=> N-Methylhydantoin. Creatinine + H2O <=> N-Methylhydantoin + Ammonia (R02922, EC 3.5.4.21). Catalysed by cytosine/creatinine deaminase: PKOR_21600.
* L-Glutamate 5-semialdehyde <=> L-Glutamate. L-Glutamate 5-semialdehyde + NAD+ + H2O <=> L-Glutamate + NADH + H+ (R00245, EC 1.2.1.88). Catalysed by 1-pyrroline-5-carboxylate dehydrogenase: PKOR_03595.
* 3'-Phosphoadenylyl sulfate <=> Adenylyl sulfate. 3'-Phosphoadenylyl sulfate + H2O <=> Adenylyl sulfate + Orthophosphate (R00508, EC 3.1.3.7). Catalysed by 3'(2'), 5'-bisphosphate nucleotidase: PKOR_20745; bifunctional oligoribonuclease and PAP phosphatase NrnA: PKOR_07895.
* UDP-L-arabinose <=> UDP-L-arabinofuranose (R09009, EC 5.4.99.9). Catalysed by UDP-galactopyranose mutase: PKOR_05840.
* Arabinan <=> L-Arabinose. Arabinan + H2O <=> Arabinan + L-Arabinose (R01762, EC 3.2.1.55). Catalysed by alpha-L-arabinofuranosidase: PKOR_14215.
* Lactose <=> alpha-D-Glucose + D-Galactose. Lactose + H2O <=> alpha-D-Glucose + D-Galactose (R01678, EC 3.2.1.23). Catalysed by beta-galactosidase: PKOR_01750, PKOR_02830.
* sn-Glycerol 3-phosphate <=> Glycerone phosphate. sn-Glycerol 3-phosphate + NAD+ <=> Glycerone phosphate + NADH + H+ (R00842, EC 1.1.1.94). Catalysed by glycerol-3-phosphate dehydrogenase (NAD(P)+): PKOR_18225.
* sn-Glycerol 3-phosphate <=> Glycerone phosphate. sn-Glycerol 3-phosphate + NADP+ <=> Glycerone phosphate + NADPH + H+ (R00844, EC 1.1.1.94). Catalysed by glycerol-3-phosphate dehydrogenase (NAD(P)+): PKOR_18225.
* sn-Glycerol 3-phosphate <=> 1-Acyl-sn-glycerol 3-phosphate. Acyl phosphate + sn-Glycerol 3-phosphate <=> 1-Acyl-sn-glycerol 3-phosphate + Orthophosphate (R12241, EC 2.3.1.275). Catalysed by acyl phosphate:glycerol-3-phosphate acyltransferase: PKOR_04180.
* 1,2-Diacyl-sn-glycerol <=> Phosphatidate. ATP + 1,2-Diacyl-sn-glycerol <=> ADP + Phosphatidate (R02240, EC 2.7.1.107). Catalysed by diacylglycerol kinase (ATP): PKOR_06265.
* N-Acetyl-D-glucosamine 6-phosphate <=> N-Acetylmuramic acid 6-phosphate. (R)-Lactate + N-Acetyl-D-glucosamine 6-phosphate <=> N-Acetylmuramic acid 6-phosphate + H2O (R08555, EC 4.2.1.126). Catalysed by N-acetylmuramic acid 6-phosphate etherase: PKOR_04385.
* Globotriaosylceramide <=> Globoside. H2O + Globoside <=> N-Acetyl-D-galactosamine + Globotriaosylceramide (R05963, EC 3.2.1.52). Catalysed by hexosaminidase: PKOR_02990, PKOR_03015, PKOR_03590, PKOR_22940.
* GM3 <=> GM2. GM2 + H2O <=> GM3 + N-Acetyl-D-galactosamine (R06004, EC 3.2.1.52). Catalysed by hexosaminidase: PKOR_02990, PKOR_03015, PKOR_03590, PKOR_22940.
* 5-Dehydro-4-deoxy-D-glucuronate <=> (4S)-4,6-Dihydroxy-2,5-dioxohexanoate (R04383, EC 5.3.1.17). Catalysed by 4-deoxy-L-threo-5-hexosulose-uronate ketol-isomerase: PKOR_12110.
* CDP-diacylglycerol <=> Phosphatidylglycerophosphate. CDP-diacylglycerol + sn-Glycerol 3-phosphate <=> CMP + Phosphatidylglycerophosphate (R01801, EC 2.7.8.5). Catalysed by CDP-diacylglycerol---glycerol-3-phosphate 3-phosphatidyltransferase: PKOR_22620, PKOR_22705.
* Phosphatidylglycerophosphate <=> Phosphatidylglycerol. Phosphatidylglycerophosphate + H2O <=> Phosphatidylglycerol + Orthophosphate (R02029, EC 3.1.3.27). Catalysed by phosphatidylglycerophosphatase A: PKOR_15455.
* D-Glucose 6-phosphate <=> D-Glucose. ATP + D-Glucose <=> ADP + D-Glucose 6-phosphate (R00299, EC 2.7.1.2). Catalysed by glucokinase: PKOR_20095.
* D-Glucose 6-phosphate <=> D-Fructose 6-phosphate (R00771, EC 5.3.1.9). Catalysed by glucose-6-phosphate isomerase: pgi; glucose/mannose-6-phosphate isomerase: PKOR_05525.
* D-Glucose 6-phosphate <=> 1D-myo-Inositol 3-phosphate (R07324, EC 5.5.1.4). Catalysed by myo-inositol-1-phosphate synthase: PKOR_15450.
* Lactosylceramide <=> Glucosylceramide. Lactosylceramide + H2O <=> Glucosylceramide + D-Galactose (R03355, EC 3.2.1.23). Catalysed by beta-galactosidase: PKOR_01750, PKOR_02830.
* Lactosylceramide sulfate <=> Gangliotriaosylceramide-II3 sulfate. Gangliotriaosylceramide-II3 sulfate + H2O <=> Lactosylceramide sulfate + N-Acetyl-D-galactosamine (R12963, EC 3.2.1.52). Catalysed by hexosaminidase: PKOR_02990, PKOR_03015, PKOR_03590, PKOR_22940.
* Glutathione <=> Cys-Gly. Glutathione + H2O <=> Cys-Gly + L-Glutamate (R00494, EC 3.4.19.13). Catalysed by gamma-glutamyltranspeptidase / glutathione hydrolase: PKOR_02110, PKOR_14035, PKOR_20030.
* Cys-Gly <=> Glycine + L-Cysteine. Cys-Gly + H2O <=> L-Cysteine + Glycine (R00899, EC 3.4.11.1, 3.4.11.2, 3.4.13.-). Catalysed by leucyl aminopeptidase: PKOR_14725; aminopeptidase N: PKOR_08375, PKOR_21090; dipeptidase D: PKOR_13620.
* Glutathione <=> (5-L-Glutamyl)-L-amino acid. Glutathione + L-Amino acid <=> Cys-Gly + (5-L-Glutamyl)-L-amino acid (R01262, EC 2.3.2.2). Catalysed by gamma-glutamyltranspeptidase / glutathione hydrolase: PKOR_02110, PKOR_14035, PKOR_20030.
* R-S-Glutathione <=> R-S-Cysteinylglycine. R-S-Glutathione + H2O <=> R-S-Cysteinylglycine + L-Glutamate (R03916, EC 2.3.2.2). Catalysed by gamma-glutamyltranspeptidase / glutathione hydrolase: PKOR_02110, PKOR_14035, PKOR_20030.
* R-S-Cysteinylglycine <=> S-Substituted L-cysteine. R-S-Cysteinylglycine + H2O <=> S-Substituted L-cysteine + Glycine (R04951, EC 3.4.11.1, 3.4.11.2, 3.4.13.-). Catalysed by leucyl aminopeptidase: PKOR_14725; aminopeptidase N: PKOR_08375, PKOR_21090; dipeptidase D: PKOR_13620.
* Glutathione disulfide <=> Glutathione. Hydrogen peroxide + 2 Glutathione <=> Glutathione disulfide + 2 H2O (R00274, EC 1.11.1.9). Catalysed by glutathione peroxidase: PKOR_11335.
* L-Fucono-1,5-lactone <=> L-Fuconate. L-Fucono-1,5-lactone + H2O <=> L-Fuconate (R10689, EC 3.1.1.120). Catalysed by L-fucono-1,5-lactonase: PKOR_02940.
* Peptide <=> L-Proline. Peptide + H2O <=> L-Proline + Peptide (R00135, EC 3.4.11.5). Catalysed by proline iminopeptidase: PKOR_14075, PKOR_20865.
* 4-Hydroxy-2-oxoglutarate <=> Glyoxylate. 4-Hydroxy-2-oxoglutarate <=> Pyruvate + Glyoxylate (R00470, EC 4.1.3.42). Catalysed by 2-dehydro-3-deoxyphosphogluconate aldolase / (4S)-4-hydroxy-2-oxoglutarate aldolase: PKOR_12080.
* L-Asparagine <=> L-Aspartate. L-Asparagine + H2O <=> L-Aspartate + Ammonia (R00485, EC 3.5.1.1). Catalysed by L-asparaginase: PKOR_14805; L-asparaginase / beta-aspartyl-peptidase: PKOR_09520, PKOR_18390, PKOR_20110.
* L-Asparagine <=> L-Aspartate. ATP + L-Aspartate + L-Glutamine + H2O <=> AMP + Diphosphate + L-Asparagine + L-Glutamate (R00578, EC 6.3.5.4). Catalysed by asparagine synthase (glutamine-hydrolysing): asnB (PKOR_17000).
* ITP <=> IDP. ITP + H2O <=> IDP + Orthophosphate (R00719, EC 3.6.1.73). Catalysed by inosine/xanthosine triphosphatase: PKOR_21085.
* ITP <=> IMP. ITP + H2O <=> IMP + Diphosphate (R00720, EC 3.6.1.66). Catalysed by XTP/dITP diphosphohydrolase: PKOR_08990.
* ITP <=> IDP. ATP + IDP <=> ADP + ITP (R00722, EC 2.7.4.6). Catalysed by nucleoside-diphosphate kinase: PKOR_07900.
* Ethanol <=> Acetaldehyde. Ethanol + NADP+ <=> Acetaldehyde + NADPH + H+ (R00746, EC 1.1.1.2). Catalysed by alcohol dehydrogenase (NADP+): PKOR_15655.
* Dolichyl phosphate D-mannose <=> GDP-mannose + Dolichyl phosphate. GDP-mannose + Dolichyl phosphate <=> GDP + Dolichyl phosphate D-mannose (R01009, EC 2.4.1.83). Catalysed by dolichol-phosphate mannosyltransferase: PKOR_11300.
* ADP-ribose <=> D-Ribose 5-phosphate. ADP-ribose + H2O <=> AMP + D-Ribose 5-phosphate (R01054, EC 3.6.1.13, 3.6.1.-). Catalysed by ADP-ribose diphosphatase: PKOR_00225, PKOR_13185.
* O-Acetyl-L-homoserine <=> L-Homocysteine. O-Acetyl-L-homoserine + Hydrogen sulfide <=> L-Homocysteine + Acetate (R01287, EC 2.5.1.49). Catalysed by O-acetylhomoserine (thiol)-lyase: PKOR_12715.
* 2-Oxosuccinamate <=> Oxaloacetate. 2-Oxosuccinamate + H2O <=> Oxaloacetate + Ammonia (R00348, EC 3.5.1.3). Catalysed by omega-amidase: PKOR_04920.
* Acyl-[acyl-carrier protein] <=> trans-2,3-Dehydroacyl-[acyl-carrier protein]. Acyl-[acyl-carrier protein] + NADP+ <=> trans-2,3-Dehydroacyl-[acyl-carrier protein] + NADPH + H+ (R01404, EC 1.3.1.10). Catalysed by enoyl-[acyl-carrier protein] reductase I: PKOR_02165.
* 5-Methylcytosine <=> Thymine. 5-Methylcytosine + H2O <=> Thymine + Ammonia (R01411, EC 3.5.4.1). Catalysed by cytosine/creatinine deaminase: PKOR_21600.
* 1,4-beta-D-Xylan <=> D-Xylose. D-Xylose + 1,4-beta-D-Xylan <=> 1,4-beta-D-Xylan + H2O (R01433, EC 3.2.1.37). Catalysed by xylan 1,4-beta-xylosidase: PKOR_02840.
* D-Xylose <=> D-Xylulose (R01432, EC 5.3.1.5). Catalysed by xylose isomerase: PKOR_02905.
* Cob(I)alamin <=> Cobamide coenzyme. ATP + Cob(I)alamin <=> Triphosphate + Cobamide coenzyme (R01492, EC 2.5.1.17). Catalysed by cob(I)alamin adenosyltransferase: PKOR_10020.
* Deoxycytidine <=> dCMP. dCMP + H2O <=> Deoxycytidine + Orthophosphate (R01664, EC 3.1.3.5). Catalysed by 5'-nucleotidase: PKOR_09885; 5'/3'-nucleotidase: PKOR_00320.
* Deoxycytidine <=> dCMP. ATP + Deoxycytidine <=> ADP + dCMP (R01666, EC 2.7.1.74). Catalysed by deoxyadenosine/deoxycytidine kinase: PKOR_01255.
* Pyridoxal <=> Pyridoxine. Pyridoxine + NADP+ <=> Pyridoxal + NADPH + H+ (R01708, EC 1.1.1.65). Catalysed by pyridoxine 4-dehydrogenase: PKOR_14065.
* Pyridoxal <=> Pyridoxamine. Pyridoxamine + H2O + Oxygen <=> Pyridoxal + Ammonia + Hydrogen peroxide (R01710, EC 1.4.3.5). Catalysed by pyridoxamine 5'-phosphate oxidase: PKOR_18185.
* Pyridoxal <=> Pyridoxine. Pyridoxine + Oxygen <=> Pyridoxal + Hydrogen peroxide (R01711, EC 1.4.3.5). Catalysed by pyridoxamine 5'-phosphate oxidase: PKOR_18185.
* (R)-S-Lactoylglutathione <=> (R)-Lactate. (R)-S-Lactoylglutathione + H2O <=> Glutathione + (R)-Lactate (R01736, EC 3.1.2.6). Catalysed by hydroxyacylglutathione hydrolase: PKOR_03985, PKOR_16020, PKOR_20660, PKOR_21495.
* O-Acetyl-L-homoserine <=> L-Homoserine. Acetyl-CoA + L-Homoserine <=> CoA + O-Acetyl-L-homoserine (R01776, EC 2.3.1.31). Catalysed by homoserine O-acetyltransferase/O-succinyltransferase: PKOR_12720.
* O-Acetyl-L-homoserine <=> L-Homocysteine. O-Acetyl-L-homoserine + Thiosulfate + Thioredoxin + H+ <=> L-Homocysteine + Sulfite + Thioredoxin disulfide + Acetate (R02026). Catalysed by O-acetylhomoserine (thiol)-lyase: PKOR_12715.
* Imidazole-4-acetaldehyde <=> Imidazole-4-acetate. Imidazole-4-acetaldehyde + NAD+ + H2O <=> Imidazole-4-acetate + NADH + H+ (R04065, EC 1.2.1.3). Catalysed by aldehyde dehydrogenase (NAD+): PKOR_21585.
* Nicotinamide-beta-riboside <=> Nicotinamide. Nicotinamide-beta-riboside + Orthophosphate <=> Nicotinamide + alpha-D-Ribose 1-phosphate (R02294, EC 2.4.2.1). Catalysed by purine-nucleoside phosphorylase: PKOR_12565.
* Nicotinamide-beta-riboside <=> Nicotinamide D-ribonucleotide. Nicotinamide D-ribonucleotide + H2O <=> Nicotinamide-beta-riboside + Orthophosphate (R02323, EC 3.1.3.5). Catalysed by 5'-nucleotidase: PKOR_09885; 5'/3'-nucleotidase: PKOR_00320.
* Nicotinamide D-ribonucleotide <=> NAD+. NAD+ + H2O <=> AMP + Nicotinamide D-ribonucleotide (R00103, EC 3.6.1.22). Catalysed by NAD+ diphosphatase: PKOR_22795.
* Nicotinamide D-ribonucleotide <=> NAD+. ATP + Nicotinamide D-ribonucleotide <=> Diphosphate + NAD+ (R00137, EC 2.7.7.18). Catalysed by nicotinate-nucleotide adenylyltransferase: PKOR_08355.
* Nicotinamide D-ribonucleotide <=> Nicotinate D-ribonucleotide. Nicotinamide D-ribonucleotide + H2O <=> Nicotinate D-ribonucleotide + Ammonia (R02322, EC 3.5.1.42). Catalysed by nicotinamide-nucleotide amidase: PKOR_01115.
* L-Rhamnose <=> L-Rhamnulose (R02437, EC 5.3.1.14). Catalysed by L-rhamnose isomerase / sugar isomerase: PKOR_22985.
* Deoxycytidine <=> Deoxyuridine. Deoxycytidine + H2O <=> Deoxyuridine + Ammonia (R02485, EC 3.5.4.5). Catalysed by cytidine deaminase: PKOR_10585.
* Deoxyuridine <=> dUMP. ATP + Deoxyuridine <=> ADP + dUMP (R02099, EC 2.7.1.21). Catalysed by thymidine kinase: PKOR_07870.
* Deoxyuridine <=> dUMP. dUMP + H2O <=> Deoxyuridine + Orthophosphate (R02102, EC 3.1.3.5). Catalysed by 5'-nucleotidase: PKOR_09885; 5'/3'-nucleotidase: PKOR_00320.
* Deoxyuridine <=> Uracil. Deoxyuridine + Orthophosphate <=> Uracil + 2-Deoxy-D-ribose 1-phosphate (R02484, EC 2.4.2.3, 2.4.2.1). Catalysed by uridine phosphorylase: PKOR_10700; purine-nucleoside phosphorylase: PKOR_12565.
* (R)-Lactaldehyde <=> Methylglyoxal. (R)-Lactaldehyde + NAD+ <=> Methylglyoxal + NADH + H+ (R02527, EC 1.1.1.79). Catalysed by glyoxylate/hydroxypyruvate reductase: PKOR_20195.
* (R)-S-Lactoylglutathione <=> Methylglyoxal. (R)-S-Lactoylglutathione <=> Glutathione + Methylglyoxal (R02530, EC 4.4.1.5). Catalysed by lactoylglutathione lyase: PKOR_04875.
* beta-D-Fructose 6-phosphate <=> alpha-D-Glucose 6-phosphate. alpha-D-Glucose 6-phosphate <=> beta-D-Fructose 6-phosphate (R02740, EC 5.3.1.9). Catalysed by glucose-6-phosphate isomerase: pgi; glucose/mannose-6-phosphate isomerase: PKOR_05525.
* 2-Deoxy-D-ribose 5-phosphate <=> D-Glyceraldehyde 3-phosphate. 2-Deoxy-D-ribose 5-phosphate <=> D-Glyceraldehyde 3-phosphate + Acetaldehyde (R01066, EC 4.1.2.4). Catalysed by deoxyribose-phosphate aldolase: PKOR_08690.
* 3-Oxoacyl-[acyl-carrier protein] <=> (3R)-3-Hydroxyacyl-[acyl-carrier protein]. (3R)-3-Hydroxyacyl-[acyl-carrier protein] + NADP+ <=> 3-Oxoacyl-[acyl-carrier protein] + NADPH + H+ (R02767, EC 1.1.1.100). Catalysed by 3-oxoacyl-[acyl-carrier protein] reductase: PKOR_07070, PKOR_12490.
* (3R)-3-Hydroxyacyl-[acyl-carrier protein] <=> trans-2,3-Dehydroacyl-[acyl-carrier protein]. (3R)-3-Hydroxyacyl-[acyl-carrier protein] <=> trans-2,3-Dehydroacyl-[acyl-carrier protein] + H2O (R10208, EC 4.2.1.59). Catalysed by UDP-3-O-[3-hydroxymyristoyl] N-acetylglucosamine deacetylase / 3-hydroxyacyl-[acyl-carrier-protein] dehydratase: PKOR_00910.
* UDP-N-acetylmuramoyl-L-alanine <=> UDP-N-acetylmuramoyl-L-alanyl-D-glutamate. ATP + UDP-N-acetylmuramoyl-L-alanine + D-Glutamate <=> ADP + Orthophosphate + UDP-N-acetylmuramoyl-L-alanyl-D-glutamate (R02783, EC 6.3.2.9). Catalysed by UDP-N-acetylmuramoylalanine--D-glutamate ligase: PKOR_22065.
* UDP-N-acetylmuramoyl-L-alanyl-gamma-D-glutamyl-L-lysine <=> UDPMurNAc(oyl-L-Ala-D-gamma-Glu-L-Lys-D-Ala-D-Ala). ATP + UDP-N-acetylmuramoyl-L-alanyl-gamma-D-glutamyl-L-lysine + D-Alanyl-D-alanine <=> ADP + Orthophosphate + UDPMurNAc(oyl-L-Ala-D-gamma-Glu-L-Lys-D-Ala-D-Ala) (R04573, EC 6.3.2.10). Catalysed by Alr-MurF fusion protein: PKOR_04630; UDP-N-acetylmuramoyl-tripeptide--D-alanyl-D-alanine ligase: PKOR_04935.
* UDPMurNAc(oyl-L-Ala-D-gamma-Glu-L-Lys-D-Ala-D-Ala) <=> MurAc(oyl-L-Ala-D-gamma-Glu-L-Lys-D-Ala-D-Ala)-diphospho-undecaprenol. UDPMurNAc(oyl-L-Ala-D-gamma-Glu-L-Lys-D-Ala-D-Ala) + di-trans,poly-cis-Undecaprenyl phosphate <=> UMP + MurAc(oyl-L-Ala-D-gamma-Glu-L-Lys-D-Ala-D-Ala)-diphospho-undecaprenol (R05629, EC 2.7.8.13). Catalysed by phospho-N-acetylmuramoyl-pentapeptide-transferase: PKOR_22070.
* MurAc(oyl-L-Ala-D-gamma-Glu-L-Lys-D-Ala-D-Ala)-diphospho-undecaprenol <=> Undecaprenyl-diphospho-N-acetylmuramoyl-(N-acetylglucosamine)-L-alanyl-gamma-D-glutamyl-L-lysyl-D-alanyl-D-alanine. MurAc(oyl-L-Ala-D-gamma-Glu-L-Lys-D-Ala-D-Ala)-diphospho-undecaprenol + UDP-N-acetyl-alpha-D-glucosamine <=> Undecaprenyl-diphospho-N-acetylmuramoyl-(N-acetylglucosamine)-L-alanyl-gamma-D-glutamyl-L-lysyl-D-alanyl-D-alanine + UDP (R05662, EC 2.4.1.227). Catalysed by UDP-N-acetylglucosamine--N-acetylmuramyl-(pentapeptide) pyrophosphoryl-undecaprenol N-acetylglucosamine transferase: PKOR_22055.
* XTP <=> Xanthosine 5'-phosphate. XTP + H2O <=> Xanthosine 5'-phosphate + Diphosphate (R02720, EC 3.6.1.66). Catalysed by XTP/dITP diphosphohydrolase: PKOR_08990.
* Pantetheine <=> Pantetheine 4'-phosphate. ATP + Pantetheine <=> ADP + Pantetheine 4'-phosphate (R02971, EC 2.7.1.33). Catalysed by type III pantothenate kinase: PKOR_06575.
* Leukotriene B4 <=> Leukotriene A4. Leukotriene A4 + H2O <=> Leukotriene B4 (R03057, EC 3.3.2.6). Catalysed by leukotriene-A4 hydrolase: PKOR_18370.
* UDP-N-acetylmuramoyl-L-alanine <=> UDP-N-acetylmuramate. ATP + UDP-N-acetylmuramate + L-Alanine <=> ADP + Orthophosphate + UDP-N-acetylmuramoyl-L-alanine (R03193, EC 6.3.2.8). Catalysed by UDP-N-acetylmuramate--alanine ligase: PKOR_22050.
* 4-Trimethylammoniobutanal <=> 4-Trimethylammoniobutanoate. 4-Trimethylammoniobutanal + NAD+ + H2O <=> 4-Trimethylammoniobutanoate + NADH + H+ (R03283, EC 1.2.1.3). Catalysed by aldehyde dehydrogenase (NAD+): PKOR_21585.
* 3'-AMP <=> Adenosine. 3'-AMP + H2O <=> Adenosine + Orthophosphate (R01562, EC 3.1.3.6). Catalysed by 5'/3'-nucleotidase: PKOR_00320.
* 3'-UMP <=> Uridine. 3'-UMP + H2O <=> Uridine + Orthophosphate (R01877, EC 3.1.3.6). Catalysed by 5'/3'-nucleotidase: PKOR_00320.
* Carbamate <=> Carbamoyl phosphate. ATP + Carbamate <=> ADP + Carbamoyl phosphate (R01395, EC 6.3.5.5). Catalysed by carbamoyl-phosphate synthase large subunit: PKOR_04695; carbamoyl-phosphate synthase small subunit: PKOR_08610.
* D-Allose 6-phosphate <=> D-Allulose 6-phosphate (R09030, EC 5.3.1.6). Catalysed by ribose 5-phosphate isomerase B: PKOR_06105, PKOR_20180.
* Hydrogen selenide <=> Selenophosphoric acid. ATP + Hydrogen selenide + H2O <=> AMP + Selenophosphoric acid + Orthophosphate (R03595, EC 2.7.9.3). Catalysed by selenide, water dikinase: PKOR_04575.
* Phylloquinone <=> Phylloquinol. Phylloquinone + NADH + H+ <=> Phylloquinol + NAD+ (R03816, EC 1.6.5.2). Catalysed by NAD(P)H dehydrogenase (quinone): PKOR_20525; NAD(P)H dehydrogenase (quinone): PKOR_11730.
* Glutaminyl-tRNA <=> L-Glutamyl-tRNA(Gln). Glutaminyl-tRNA + L-Glutamate + Orthophosphate + ADP <=> L-Glutamyl-tRNA(Gln) + L-Glutamine + ATP + H2O (R03905, EC 6.3.5.7). Catalysed by aspartyl-tRNA(Asn)/glutamyl-tRNA(Gln) amidotransferase subunit A: gatA (PKOR_03915); aspartyl-tRNA(Asn)/glutamyl-tRNA(Gln) amidotransferase subunit B: gatB (PKOR_17950); aspartyl-tRNA(Asn)/glutamyl-tRNA(Gln) amidotransferase subunit C: PKOR_10005.
* 3'-CMP <=> Cytidine. 3'-CMP + H2O <=> Cytidine + Orthophosphate (R02370, EC 3.1.3.6). Catalysed by 5'/3'-nucleotidase: PKOR_00320.
* Globoside <=> alpha-D-Galactosyl-(1->4)-beta-D-galactosyl-(1->4)-beta-D-glucosyl-(1<->1)-ceramide. alpha-D-Galactosyl-(1->4)-beta-D-galactosyl-(1->4)-beta-D-glucosyl-(1<->1)-ceramide + N-Acetyl-D-galactosamine <=> Globoside + H2O (R04184, EC 3.2.1.52). Catalysed by hexosaminidase: PKOR_02990, PKOR_03015, PKOR_03590, PKOR_22940.
* 4-Hydroxyphenylethanol <=> 4-Hydroxyphenylacetaldehyde. 4-Hydroxyphenylethanol + NAD+ <=> 4-Hydroxyphenylacetaldehyde + NADH + H+ (R04304, EC 1.1.1.90). Catalysed by aryl-alcohol dehydrogenase: PKOR_03265.
* O-1-Alk-1-enyl-2-acyl-sn-glycero-3-phosphoethanolamine <=> 1-Alkenyl-2-acylglycerol. O-1-Alk-1-enyl-2-acyl-sn-glycero-3-phosphoethanolamine + H2O <=> 1-Alkenyl-2-acylglycerol + Ethanolamine phosphate (R07381, EC 3.1.4.3). Catalysed by phospholipase C: PKOR_11835.
* N-Acetyl-D-galactosaminyl-(N-acetylneuraminyl)-D-galactosyl-D-glucosylceramide <=> GM3. N-Acetyl-D-galactosaminyl-(N-acetylneuraminyl)-D-galactosyl-D-glucosylceramide + H2O <=> GM3 + N-Acetyl-D-galactosamine (R04586, EC 3.2.1.52). Catalysed by hexosaminidase: PKOR_02990, PKOR_03015, PKOR_03590, PKOR_22940.
* 5-Hydroxyindoleacetaldehyde <=> 5-Hydroxyindoleacetate. 5-Hydroxyindoleacetaldehyde + NAD+ + H2O <=> 5-Hydroxyindoleacetate + H+ + NADH (R04903, EC 1.2.1.3). Catalysed by aldehyde dehydrogenase (NAD+): PKOR_21585.
* L-Selenocystathionine <=> Selenohomocysteine. L-Selenocystathionine + H2O <=> Selenohomocysteine + Ammonia + Pyruvate (R04941, EC 4.4.1.13). Catalysed by cysteine-S-conjugate beta-lyase: PKOR_19930.
* Selenohomocysteine <=> L-Selenomethionine. Selenohomocysteine + 5-Methyltetrahydropteroyltri-L-glutamate <=> L-Selenomethionine + Tetrahydropteroyltri-L-glutamate (R09365, EC 2.1.1.13). Catalysed by 5-methyltetrahydrofolate--homocysteine methyltransferase: PKOR_05880.
* L-Selenomethionine <=> Selenomethionyl-tRNA(Met). ATP + L-Selenomethionine + tRNA(Met) <=> AMP + Diphosphate + Selenomethionyl-tRNA(Met) (R04773, EC 6.1.1.10). Catalysed by methionyl-tRNA synthetase: PKOR_10395.
* GA2 <=> Lactosylceramide. GA2 + H2O <=> Lactosylceramide + N-Acetyl-D-galactosamine (R03492, EC 3.2.1.52). Catalysed by hexosaminidase: PKOR_02990, PKOR_03015, PKOR_03590, PKOR_22940.
* Guanosine 3'-phosphate <=> Guanosine. Guanosine 3'-phosphate + H2O <=> Guanosine + Orthophosphate (R02148, EC 3.1.3.6). Catalysed by 5'/3'-nucleotidase: PKOR_00320.
* trans-3-Chloroacrylic acid <=> trans-3-Chloroallyl aldehyde. trans-3-Chloroallyl aldehyde + H2O <=> trans-3-Chloroacrylic acid + 2 H+ (R05237, EC 1.2.1.3). Catalysed by aldehyde dehydrogenase (NAD+): PKOR_21585.
* cis-3-Chloroacrylic acid <=> cis-3-Chloroallyl aldehyde. cis-3-Chloroallyl aldehyde + H2O <=> cis-3-Chloroacrylic acid + 2 H+ (R05238, EC 1.2.1.3). Catalysed by aldehyde dehydrogenase (NAD+): PKOR_21585.
* Chloroacetic acid <=> Chloroacetaldehyde. Chloroacetaldehyde + NAD+ + H2O <=> Chloroacetic acid + NADH + H+ (R05286, EC 1.2.1.3). Catalysed by aldehyde dehydrogenase (NAD+): PKOR_21585.
* Chloroacetic acid <=> Glycolate. Chloroacetic acid + H2O <=> Glycolate + Hydrochloric acid (R05287, EC 3.8.1.2). Catalysed by 2-haloacid dehalogenase: PKOR_04865.
* L-Allothreonine <=> Glycine. L-Allothreonine <=> Glycine + Acetaldehyde (R06171, EC 4.1.2.48). Catalysed by threonine aldolase: PKOR_16725.
* 1D-chiro-Inositol <=> 1-Keto-D-chiro-inositol. 1D-chiro-Inositol + NAD+ <=> 1-Keto-D-chiro-inositol + NADH + H+ (R09951, EC 1.1.1.369). Catalysed by myo-inositol 2-dehydrogenase / D-chiro-inositol 1-dehydrogenase: PKOR_22960.
* Linamarin <=> Acetone cyanohydrin. Linamarin + H2O <=> Acetone cyanohydrin + beta-D-Glucose (R10040, EC 3.2.1.21). Catalysed by beta-glucosidase: PKOR_12825; beta-glucosidase: PKOR_01350.
* L-Allothreonine <=> L-2-Amino-3-oxobutanoic acid. L-Allothreonine + NADP+ <=> L-2-Amino-3-oxobutanoic acid + NADPH + H+ (R10851, EC 1.1.1.381). Catalysed by 3-hydroxy acid dehydrogenase / malonic semialdehyde reductase: PKOR_10310.
* (S)-2-Aminobutanoate <=> 2-Oxobutanoate. (S)-2-Aminobutanoate + 2-Oxoglutarate <=> 2-Oxobutanoate + L-Glutamate (R10991, EC 2.6.1.42). Catalysed by branched-chain amino acid aminotransferase: PKOR_10025, PKOR_13880, PKOR_13885.
* gamma-L-Glutamyl-L-2-aminobutyrate <=> Ophthalmate. ATP + gamma-L-Glutamyl-L-2-aminobutyrate + Glycine <=> ADP + Orthophosphate + Ophthalmate (R10994, EC 6.3.2.3). Catalysed by glutathione synthase: PKOR_06470.
* H. pylori KDO2-lipid IVA <=> Stearoyl-KDO2-lipid IVA. Octadecanoyl-[acyl-carrier protein] + H. pylori KDO2-lipid IVA <=> Stearoyl-KDO2-lipid IVA + Acyl-carrier protein (R12193, EC 2.3.1.-). Catalysed by Kdo2-lipid IVA lauroyltransferase/acyltransferase: PKOR_12370.
* Acyl-[acyl-carrier protein] <=> Acyl phosphate. Acyl-[acyl-carrier protein] + Orthophosphate <=> Acyl phosphate + Acyl-carrier protein (R12240, EC 2.3.1.274). Catalysed by phosphate acyltransferase: PKOR_14705.
* Daidzin <=> Daidzein. Daidzin + H2O <=> Daidzein + beta-D-Glucose (R13051, EC 3.2.1.21). Catalysed by beta-glucosidase: PKOR_12825; beta-glucosidase: PKOR_01350.
* beta-L-Fucopyranose <=> L-Fucono-1,5-lactone. beta-L-Fucopyranose + NADP+ <=> L-Fucono-1,5-lactone + NADPH + H+ (R13105, EC 1.1.1.435). Catalysed by L-fucose dehydrogenase: PKOR_02935.
* Acyl-[acyl-carrier protein] + Malonyl-[acyl-carrier protein] <=> 3-Oxoacyl-[acyl-carrier protein] + CO2 + Acyl-carrier protein (R02768, EC 2.3.1.179). Catalysed by 3-oxoacyl-[acyl-carrier-protein] synthase II: PKOR_10540.

Other genes on the map
* PKOR_09745: fatty acid desaturase [K00507; EC 1.14.19.1]
* PKOR_05450: ATP synthase F0 subunit A [K02108]
* PKOR_05440: ATP F0F1 synthase subunit B [K02109]
* PKOR_05445: hypothetical protein [K02110]
* PKOR_05430: ATP F0F1 synthase subunit alpha [K02111; EC 7.1.2.2, 7.2.2.1]
* PKOR_10435: ATP synthase subunit beta [K02112; EC 7.1.2.2, 7.2.2.1]
* PKOR_05435: ATP synthase F1 subunit delta [K02113]
* PKOR_10440: ATP synthase subunit epsilon [K02114]
* PKOR_05425: ATP F0F1 synthase subunit gamma [K02115]
* PKOR_02810: cytochrome C oxidase [K02274; EC 7.1.1.9]
* PKOR_11020: cytochrome C oxidase [K02274; EC 7.1.1.9]
* PKOR_11015: hypothetical protein [K02275; EC 7.1.1.9]
* PKOR_11035: cytochrome oxidase subunit III [K02276; EC 7.1.1.9]
* PKOR_11040: cytochrome oxidase subunit III [K02276; EC 7.1.1.9]
* PKOR_17480: cytochrome c oxidase subunit III [K02276; EC 7.1.1.9]
* PKOR_11045: membrane protein [K02277; EC 7.1.1.9]
* PKOR_21010: glucosamine-6-phosphate deaminase [K02564; EC 3.5.99.6]
* PKOR_09590: heptosyltransferase [K02843; EC 2.4.99.24]
* PKOR_22080: cell division protein [K03587; EC 3.4.16.4]
* PKOR_16675: peptidoglycan transglycosylase [K03814; EC 2.4.99.28]
* PKOR_03565: NADH dehydrogenase [K03885; EC 1.6.5.9]
* PKOR_09690: transglycosylase [K05366; EC 2.4.99.28, 3.4.16.4]
* PKOR_20895: penicillin-binding protein [K05366; EC 2.4.99.28, 3.4.16.4]
* PKOR_07685: peptidoglycan glycosyltransferase [K05515; EC 3.4.16.4]
* PKOR_20990: peptidase S13 [K07259; EC 3.4.16.4, 3.4.21.-]
* PKOR_01625: hypothetical protein [K08738]
* PKOR_21185: hypothetical protein [K08738]
* PKOR_06065: phytoene dehydrogenase [K10210; EC 1.14.99.44]
* PKOR_15445: UDP-glucose 4-epimerase [K28561; EC 1.-.-.-]
* PKOR_02975: L-fucose mutarotase [K29028; EC 5.1.3.29]

Modules complete in this genome
* Lysine biosynthesis, DAP aminotransferase pathway, aspartate => lysine (M00527)
* Cysteine biosynthesis, serine => cysteine (M00021)
* Tryptophan biosynthesis, chorismate => tryptophan (M00023)
* Tetrahydrofolate biosynthesis, GTP => THF (M00126)
* Histidine biosynthesis, PRPP => histidine (M00026)
* De novo purine biosynthesis, PRPP + glutamine => IMP (M00048)
* Adenine ribonucleotide biosynthesis, IMP => ADP,ATP (M00049)
* Guanine ribonucleotide biosynthesis, IMP => GDP,GTP (M00050)
* Pyrimidine ribonucleotide biosynthesis, UMP => UDP/UTP,CDP/CTP (M00052)
* Deoxyribonucleotide biosynthesis, ADP/GDP/CDP/UDP => dATP/dGTP/dCTP/dUTP (M00053)
* beta-Oxidation, acyl-CoA synthesis (M00086)
* CMP-KDO biosynthesis, ribulose-5P => CMP-KDO (M00063)
* ADP-LDmanHep biosynthesis, sedoheptulose-7P => ADP-LDmanHep (M00064)
* Formaldehyde assimilation, ribulose monophosphate pathway (M00345)
* Histidine degradation, histidine => N-formiminoglutamate => glutamate (M00045)
* NADH:quinone oxidoreductase, prokaryotes (M00144)
* Citrate cycle, first carbon oxidation, oxaloacetate => 2-oxoglutarate (M00010)
* Citrate cycle, second carbon oxidation, 2-oxoglutarate => oxaloacetate (M00011)
* Glycolysis, core module involving three-carbon compounds (M00002)
* Gluconeogenesis, oxaloacetate => fructose-6P (M00003)
* Pentose phosphate pathway (Pentose phosphate cycle) (M00004)
* PRPP biosynthesis, ribose-5P => PRPP (M00005)
* Pentose phosphate pathway, oxidative phase, glucose-6P => ribulose-5P (M00006)
* Glycolysis (Embden-Meyerhof pathway), glucose => pyruvate (M00001)
* Pantothenate biosynthesis, valine/L-aspartate => pantothenate (M00119)
* Pentose phosphate pathway, non-oxidative phase, fructose-6P => ribose-5P (M00007)
* Citrate cycle (TCA cycle, Krebs cycle) (M00009)
* Proline biosynthesis, glutamate => proline (M00015)
* Threonine biosynthesis, aspartate => homoserine => threonine (M00018)
* Coenzyme A biosynthesis, pantothenate => CoA (M00120)
* Heme biosynthesis, plants and bacteria, glutamate => heme (M00121)
* Lycopene biosynthesis, geranylgeranyl-PP => lycopene (M00097)
* Assimilatory sulfate reduction, sulfate => H2S (M00176)
* Cytochrome c oxidase, prokaryotes (M00155)
* Glycine cleavage system (M00621)
* Galactose degradation, Leloir pathway, galactose => alpha-D-glucose-1P (M00632)
* UDP-Gal biosynthesis, Gal => UDP-Gal (M00554)
* Galacturonate degradation, bacteria, galacturonate => pyruvate + glyceraldehyde-3P (M00631)
* F-type ATPase, prokaryotes and chloroplasts (M00157)
* Fatty acid biosynthesis, initiation (M00082)
* Fatty acid biosynthesis, elongation (M00083)
* CAM (Crassulacean acid metabolism), dark (M00168)
* Pyruvate oxidation, pyruvate => acetyl-CoA (M00307)
* Phosphatidylcholine (PC) biosynthesis, PE => PC (M00091)
* Phosphatidylethanolamine (PE) biosynthesis, PA => PS => PE (M00093)
* dTDP-L-Rha biosynthesis, Glc-1P => dTDP-L-Rha (M00793)
* Lipoic acid biosynthesis, plants and bacteria, octanoyl-ACP => dihydrolipoyl-E2/H (M00881)
* Proline degradation, proline => glutamate (M00970)
* Proline metabolism (M00972)
* Guanine ribonucleotide degradation, GMP => Urate (M00959)
* GDP-L-Fuc biosynthesis, GDP-Man => GDP-L-Fuc (M01016)
* UDP-GalNAcA biosynthesis, UDP-GlcNAc => UDP-GalNAcA (M01036)
* UDP-GlcA/GalA biosynthesis, UDP-Glc => UDP-GlcA => UDP-GalA (M00999)
* GDP-D-Rha4N biosynthesis, Fru-6P => GDP-D-Rha4N (M01006)
* Astaxanthin biosynthesis, beta-carotene => astaxanthin (M01044)
* UDP-Galf biosynthesis, UDP-Glc => UDP-Galf (M01004)
* GDP-Man biosynthesis, Fru-6P => GDP-Man (M01000)

Related pathways
* Glycolysis / Gluconeogenesis; Citrate cycle (TCA cycle); Pentose phosphate pathway; Pentose and glucuronate interconversions; Fructose and mannose metabolism; Galactose metabolism; Ascorbate and aldarate metabolism; Fatty acid biosynthesis; Fatty acid degradation; Ubiquinone and other terpenoid-quinone biosynthesis; Oxidative phosphorylation; Arginine biosynthesis; Purine metabolism; Pyrimidine metabolism; Alanine, aspartate and glutamate metabolism; Glycine, serine and threonine metabolism; Monobactam biosynthesis; Cysteine and methionine metabolism; Valine, leucine and isoleucine degradation; Valine, leucine and isoleucine biosynthesis; Lysine biosynthesis; Lysine degradation; Penicillin and cephalosporin biosynthesis; Arginine and proline metabolism; Carbapenem biosynthesis; Histidine metabolism; Tyrosine metabolism; Phenylalanine metabolism; Chlorocyclohexane and chlorobenzene degradation; Benzoate degradation; Fluorobenzoate degradation; Tryptophan metabolism; Phenylalanine, tyrosine and tryptophan biosynthesis; Novobiocin biosynthesis; beta-Alanine metabolism; Taurine and hypotaurine metabolism; Selenocompound metabolism; Cyanoamino acid metabolism; D-Amino acid metabolism; Glutathione metabolism; Starch and sucrose metabolism; Other glycan degradation; Amino sugar and nucleotide sugar metabolism; Streptomycin biosynthesis; Polyketide sugar unit biosynthesis; Acarbose and validamycin biosynthesis; Lipopolysaccharide biosynthesis; O-Antigen nucleotide sugar biosynthesis; Exopolysaccharide biosynthesis; Peptidoglycan biosynthesis; Teichoic acid biosynthesis; Glycerolipid metabolism; Inositol phosphate metabolism; Glycerophospholipid metabolism; alpha-Linolenic acid metabolism; Sphingolipid metabolism; Pyruvate metabolism; Xylene degradation; Toluene degradation; Chloroalkane and chloroalkene degradation; Aminobenzoate degradation; Glyoxylate and dicarboxylate metabolism; Nitrotoluene degradation; Propanoate metabolism; Styrene degradation; Butanoate metabolism; C5-Branched dibasic acid metabolism; One carbon pool by folate; Methane metabolism; Carbon fixation by Calvin cycle; Other carbon fixation pathways; Thiamine metabolism; Riboflavin metabolism; Vitamin B6 metabolism; Nicotinate and nicotinamide metabolism; Pantothenate and CoA biosynthesis; Biotin metabolism; Lipoic acid metabolism; Folate biosynthesis; Porphyrin metabolism; Terpenoid backbone biosynthesis; Carotenoid biosynthesis; Pinene, camphor and geraniol degradation; Nitrogen metabolism; Sulfur metabolism; Degradation of flavonoids; Biosynthesis of various plant secondary metabolites; Biosynthesis of unsaturated fatty acids
